# Biosynthesis of secondary metabolites - Methylomonas denitrificans (part 2 of 2)
KEGG pathway mdn01110
Organism: Methylomonas denitrificans (Prokaryotes > Bacteria > other Gammaproteobacteria > Methylomonas)
Projected from a reference pathway through KEGG orthologs, so not all of it need apply to this organism.

[Further reactions]
L-Glutamate + L-Cysteine => gamma-L-Glutamyl-L-cysteine. ATP + L-Glutamate + L-Cysteine <=> ADP + Orthophosphate + gamma-L-Glutamyl-L-cysteine (R00894, EC 6.3.2.2). Catalysed by glutamate---cysteine ligase: JT25_015555.
trans,trans-Farnesyl diphosphate <=> di-trans,poly-cis-Undecaprenyl diphosphate. trans,trans-Farnesyl diphosphate + 8 Isopentenyl diphosphate <=> di-trans,poly-cis-Undecaprenyl diphosphate + 8 Diphosphate (R06447, EC 2.5.1.31). Catalysed by undecaprenyl diphosphate synthase: JT25_019990.
trans,trans-Farnesyl diphosphate <=> all-trans-Octaprenyl diphosphate. trans,trans-Farnesyl diphosphate + 5 Isopentenyl diphosphate <=> all-trans-Octaprenyl diphosphate + 5 Diphosphate (R09248, EC 2.5.1.90). Catalysed by octaprenyl-diphosphate synthase: JT25_007445.
S-Farnesyl protein <=> Protein C-terminal S-farnesyl-L-cysteine. S-Farnesyl protein + H2O <=> Protein C-terminal S-farnesyl-L-cysteine + Peptide (R09845, EC 3.4.24.84). Catalysed by STE24 endopeptidase: JT25_006860.
Acyl-carrier protein + Malonyl-CoA <=> Malonyl-[acyl-carrier protein]. Malonyl-CoA + Acyl-carrier protein <=> CoA + Malonyl-[acyl-carrier protein] (R01626, EC 2.3.1.39). Catalysed by [acyl-carrier-protein] S-malonyltransferase: JT25_016875.
Acetyl-CoA <=> Malonyl-CoA. ATP + Acetyl-CoA + HCO3- <=> ADP + Orthophosphate + Malonyl-CoA (R00742, EC 6.4.1.2). Catalysed by acetyl-CoA carboxylase, biotin carboxylase subunit: JT25_004120; acetyl-CoA carboxylase carboxyl transferase subunit alpha: JT25_015865; acetyl-CoA carboxylase carboxyl transferase subunit beta: JT25_020720; acetyl-CoA carboxylase biotin carboxyl carrier protein: JT25_004125.
Acetate <=> Acetyl-CoA. ATP + Acetate + CoA <=> AMP + Diphosphate + Acetyl-CoA (R00235, EC 6.2.1.1). Catalysed by acetyl-CoA synthetase: JT25_022425.
cis-beta-D-Glucosyl-2-hydroxycinnamate <=> cis-2-Hydroxycinnamate. cis-beta-D-Glucosyl-2-hydroxycinnamate + H2O <=> cis-2-Hydroxycinnamate + D-Glucose (R04998, EC 3.2.1.21). Catalysed by beta-glucosidase: JT25_018655.
Malonyl-CoA <=> Dodecanoyl-[acyl-carrier protein]. Malonyl-CoA + Acetyl-CoA <=> Dodecanoyl-[acyl-carrier protein] (R11671). Catalysed by 3-oxoacyl-[acyl-carrier protein] reductase: JT25_008925, fabG (JT25_016870), fabG (JT25_021885), JT25_023550; [acyl-carrier-protein] S-malonyltransferase: JT25_016875.
L-Aspartate <=> Oxaloacetate. L-Aspartate + 2-Oxoglutarate <=> Oxaloacetate + L-Glutamate (R00355, EC 2.6.1.1). Catalysed by aspartate aminotransferase: JT25_022170.
Phosphoenolpyruvate + Glycerone <=> Pyruvate + Glycerone phosphate (R01012, EC 2.7.1.121). Catalysed by phosphoenolpyruvate---glycerone phosphotransferase subunit DhaK: JT25_017320.
Pyruvate <=> Phosphoenolpyruvate. ATP + Pyruvate + H2O <=> AMP + Phosphoenolpyruvate + Orthophosphate (R00199, EC 2.7.9.2). Catalysed by pyruvate, water dikinase: JT25_017215.
Pyruvate <=> Phosphoenolpyruvate. ATP + Pyruvate <=> ADP + Phosphoenolpyruvate (R00200, EC 2.7.1.40). Catalysed by pyruvate kinase: JT25_003540, JT25_004165.
Pyruvate <=> Acetyl-CoA. Pyruvate + CoA + NAD+ <=> Acetyl-CoA + CO2 + NADH + H+ (R00209, EC 1.2.1.104). Catalysed by pyruvate dehydrogenase E1 component: aceE (JT25_009150); dihydrolipoyl dehydrogenase: JT25_009160; pyruvate dehydrogenase E2 component (dihydrolipoyllysine-residue acetyltransferase): JT25_009155.
Pyruvate <=> Acetyl-CoA. 2 Reduced ferredoxin + Acetyl-CoA + CO2 + 2 H+ <=> 2 Oxidized ferredoxin + Pyruvate + CoA (R01196, EC 1.2.7.1). Catalysed by pyruvate-ferredoxin/flavodoxin oxidoreductase: JT25_001535.
4-Coumarate <=> 4-Hydroxystyrene. 4-Coumarate <=> 4-Hydroxystyrene + CO2 (R02952, EC 4.1.1.102). Catalysed by flavin prenyltransferase: JT25_012925.
Dopamine <=> 3,4-Dihydroxyphenylacetaldehyde. Dopamine + H2O + Oxygen <=> 3,4-Dihydroxyphenylacetaldehyde + Ammonia + Hydrogen peroxide (R04300, EC 1.4.3.4). Catalysed by monoamine oxidase: JT25_002500, JT25_019805.
L-Tyrosine <=> 3-(4-Hydroxyphenyl)pyruvate. L-Tyrosine + 2-Oxoglutarate <=> 3-(4-Hydroxyphenyl)pyruvate + L-Glutamate (R00734, EC 2.6.1.1, 2.6.1.9). Catalysed by aspartate aminotransferase: JT25_022170; histidinol-phosphate aminotransferase: JT25_007290, JT25_021220.
Dimethylallyl diphosphate <=> tRNA containing 6-isopentenyladenosine. Dimethylallyl diphosphate + tRNA adenine <=> Diphosphate + tRNA containing 6-isopentenyladenosine (R01122, EC 2.5.1.75). Catalysed by tRNA dimethylallyltransferase: JT25_017035.
Dimethylallyl diphosphate <=> 1-Hydroxy-2-methyl-2-butenyl 4-diphosphate. Dimethylallyl diphosphate + 2 Oxidized ferredoxin + H2O <=> 1-Hydroxy-2-methyl-2-butenyl 4-diphosphate + 2 Reduced ferredoxin + 2 H+ (R08210, EC 1.17.7.4). Catalysed by 4-hydroxy-3-methylbut-2-en-1-yl diphosphate reductase: ispH.
Menaquinone <=> Menaquinol. Menaquinone + H+ + NADH <=> Menaquinol + NAD+ (R02964, EC 1.6.5.2). Catalysed by NAD(P)H dehydrogenase (quinone): JT25_010805.
Phylloquinol <=> Phylloquinone. Phylloquinone + NADH + H+ <=> Phylloquinol + NAD+ (R03816, EC 1.6.5.2). Catalysed by NAD(P)H dehydrogenase (quinone): JT25_010805.
2-Oxoglutarate <=> Succinyl-CoA. 2-Oxoglutarate + CoA + NAD+ <=> Succinyl-CoA + CO2 + NADH + H+ (R08549, EC 1.2.1.105). Catalysed by 2-oxoglutarate dehydrogenase E1 component: sucA (JT25_019450); dihydrolipoyl dehydrogenase: JT25_009160; 2-oxoglutarate dehydrogenase E2 component (dihydrolipoamide succinyltransferase): JT25_019445.
L-Glutamate <=> 2-Oxoglutarate. 2 L-Glutamate + NADP+ <=> L-Glutamine + 2-Oxoglutarate + NADPH + H+ (R00114, EC 1.4.1.13). Catalysed by glutamate synthase (NADPH) large chain: JT25_019950.
L-Glutamate <=> L-Glutamyl 5-phosphate. ATP + L-Glutamate <=> ADP + L-Glutamyl 5-phosphate (R00239, EC 2.7.2.11). Catalysed by glutamate 5-kinase: JT25_007465.
L-Glutamate <=> N-Acetyl-L-glutamate. Acetyl-CoA + L-Glutamate <=> CoA + N-Acetyl-L-glutamate (R00259, EC 2.3.1.1). Catalysed by glutamate N-acetyltransferase / amino-acid N-acetyltransferase: argJ (JT25_007395); amino-acid N-acetyltransferase: JT25_017275.
N-Acetyl-L-glutamate <=> N-Acetyl-L-glutamate 5-phosphate. ATP + N-Acetyl-L-glutamate <=> ADP + N-Acetyl-L-glutamate 5-phosphate (R02649, EC 2.7.2.8). Catalysed by acetylglutamate kinase: JT25_013420.
Uroporphyrinogen I <=> Coproporphyrinogen I. Uroporphyrinogen I <=> Coproporphyrinogen I + 4 CO2 (R04972, EC 4.1.1.37). Catalysed by uroporphyrinogen decarboxylase: hemE.
Heme <=> Heme O. Heme + H2O + trans,trans-Farnesyl diphosphate <=> Heme O + Diphosphate (R07411, EC 2.5.1.141). Catalysed by heme o synthase: JT25_007760.
Heme O <=> Heme A. Heme O + H2O + 2 Acceptor <=> Heme A + 2 Reduced acceptor (R07412, EC 1.17.99.9). Catalysed by heme a synthase: JT25_021640.
Heme <=> Biliverdin-IX-delta. Heme + 3 Reduced acceptor + 3 Oxygen <=> Biliverdin-IX-delta + CO + Fe2+ + 3 Acceptor + 3 H2O (R11816, EC 1.14.99.58). Catalysed by heme oxygenase (biliverdin-IX-beta and delta-forming): JT25_001780, JT25_007120.
3-Phospho-D-glycerate <=> 3-Phospho-D-glyceroyl phosphate. ATP + 3-Phospho-D-glycerate <=> ADP + 3-Phospho-D-glyceroyl phosphate (R01512, EC 2.7.2.3). Catalysed by phosphoglycerate kinase: JT25_005760.
3-Phospho-D-glycerate <=> 3-Phosphonooxypyruvate. 3-Phospho-D-glycerate + NAD+ <=> 3-Phosphonooxypyruvate + NADH + H+ (R01513, EC 1.1.1.95). Catalysed by D-3-phosphoglycerate dehydrogenase / 2-oxoglutarate reductase: JT25_014185.
L-Serine <=> Pyruvate. L-Serine <=> Pyruvate + Ammonia (R00220, EC 4.3.1.17, 4.3.1.19). Catalysed by L-serine dehydratase: JT25_002025; threonine dehydratase: JT25_018735.
L-Serine <=> O-Phospho-L-serine. O-Phospho-L-serine + H2O <=> L-Serine + Orthophosphate (R00582, EC 3.1.3.3). Catalysed by phosphoserine phosphatase: JT25_014190.
O-Phospho-L-serine <=> 3-Phosphonooxypyruvate. O-Phospho-L-serine + 2-Oxoglutarate <=> 3-Phosphonooxypyruvate + L-Glutamate (R04173, EC 2.6.1.52). Catalysed by phosphoserine aminotransferase: JT25_021210.
L-Homocysteine <=> L-Methionine. 5-Methyltetrahydrofolate + L-Homocysteine <=> Tetrahydrofolate + L-Methionine (R00946, EC 2.1.1.13). Catalysed by 5-methyltetrahydrofolate--homocysteine methyltransferase: JT25_010155.
2-(2'-Methylthio)ethylmalic acid <=> 3-(2'-Methylthio)ethylmalic acid (R08620, EC 4.2.1.170). Catalysed by 3-isopropylmalate/(R)-2-methylmalate dehydratase large subunit: JT25_014055.
2-Oxo-5-methylthiopentanoic acid <=> Homomethionine. 2-Oxo-5-methylthiopentanoic acid + L-Amino acid <=> Homomethionine + 2-Oxo acid (R08622, EC 2.6.1.-). Catalysed by branched-chain amino acid aminotransferase: JT25_006185.
D-Glycerate <=> 2-Phospho-D-glycerate. D-Glycerate + ATP <=> 2-Phospho-D-glycerate + ADP (R08572, EC 2.7.1.165). Catalysed by glycerate 2-kinase: JT25_018045.
2-Phospho-D-glycerate <=> Phosphoenolpyruvate. 2-Phospho-D-glycerate <=> Phosphoenolpyruvate + H2O (R00658, EC 4.2.1.11). Catalysed by enolase 1/2/3: eno (JT25_015900).
2-Phospho-D-glycerate <=> 3-Phospho-D-glycerate (R01518, EC 5.4.2.12). Catalysed by 2,3-bisphosphoglycerate-independent phosphoglycerate mutase: JT25_006805.
Ammonia <=> L-Glutamine. L-Glutamine + H2O <=> L-Glutamate + Ammonia (R00256, EC 6.3.5.5). Catalysed by carbamoyl-phosphate synthase large subunit: carB; carbamoyl-phosphate synthase small subunit: JT25_004775.
L-Proline <=> (S)-1-Pyrroline-5-carboxylate. L-Proline + NAD+ <=> (S)-1-Pyrroline-5-carboxylate + NADH + H+ (R01248, EC 1.5.1.2). Catalysed by pyrroline-5-carboxylate reductase: JT25_013435.
L-Proline <=> (S)-1-Pyrroline-5-carboxylate. L-Proline + NADP+ <=> (S)-1-Pyrroline-5-carboxylate + NADPH + H+ (R01251, EC 1.5.1.2). Catalysed by pyrroline-5-carboxylate reductase: JT25_013435.
L-Proline <=> (S)-1-Pyrroline-5-carboxylate. L-Proline + Quinone <=> (S)-1-Pyrroline-5-carboxylate + Hydroquinone (R01253, EC 1.5.5.2). Catalysed by RHH-type transcriptional regulator, proline utilization regulon repressor / proline dehydrogenase / delta 1-pyrroline-5-carboxylate dehydrogenase: JT25_016435.
Links Triacylglycerol and 1,2-Diacyl-sn-glycerol. Triacylglycerol + H2O <=> 1,2-Diacyl-sn-glycerol + Fatty acid (R02250, EC 3.1.1.3). Catalysed by triacylglycerol lipase: JT25_016510.
CDP-diacylglycerol <=> Phosphatidylserine. CDP-diacylglycerol + L-Serine <=> CMP + Phosphatidylserine (R01800, EC 2.7.8.8). Catalysed by CDP-diacylglycerol---serine O-phosphatidyltransferase: JT25_016065.
Phosphatidylserine <=> Phosphatidylethanolamine. Phosphatidylserine <=> Phosphatidylethanolamine + CO2 (R02055, EC 4.1.1.65). Catalysed by phosphatidylserine decarboxylase: JT25_004405.
Phosphatidate <=> CDP-diacylglycerol. CTP + Phosphatidate <=> Diphosphate + CDP-diacylglycerol (R01799, EC 2.7.7.41). Catalysed by phosphatidate cytidylyltransferase: JT25_000755, JT25_019995.
Phosphatidate <=> 1-Acyl-sn-glycerol 3-phosphate. Phosphatidate + CoA <=> 1-Acyl-sn-glycerol 3-phosphate + Acyl-CoA (R02241, EC 2.3.1.51). Catalysed by 1-acyl-sn-glycerol-3-phosphate acyltransferase: JT25_010135.
1,2-Diacyl-sn-glycerol <=> Phosphatidate. ATP + 1,2-Diacyl-sn-glycerol <=> ADP + Phosphatidate (R02240, EC 2.7.1.107). Catalysed by diacylglycerol kinase (ATP): JT25_006710.
Phosphatidylethanolamine <=> Phosphatidyl-N-methylethanolamine. S-Adenosyl-L-methionine + Phosphatidylethanolamine <=> S-Adenosyl-L-homocysteine + Phosphatidyl-N-methylethanolamine (R02056, EC 2.1.1.17). Catalysed by phosphatidylethanolamine/phosphatidyl-N-methylethanolamine N-methyltransferase: JT25_010045.
Phosphatidyl-N-methylethanolamine <=> Phosphatidyl-N-dimethylethanolamine. S-Adenosyl-L-methionine + Phosphatidyl-N-methylethanolamine <=> S-Adenosyl-L-homocysteine + Phosphatidyl-N-dimethylethanolamine (R03424, EC 2.1.1.71). Catalysed by phosphatidylethanolamine/phosphatidyl-N-methylethanolamine N-methyltransferase: JT25_010045.
Phosphatidyl-N-dimethylethanolamine <=> Phosphatidylcholine. S-Adenosyl-L-methionine + Phosphatidyl-N-dimethylethanolamine <=> S-Adenosyl-L-homocysteine + Phosphatidylcholine (R01320, EC 2.1.1.71). Catalysed by phosphatidylethanolamine/phosphatidyl-N-methylethanolamine N-methyltransferase: JT25_010045.
ADP <=> ATP. ATP + NDP <=> ADP + Nucleoside triphosphate (R00331, EC 2.7.4.6). Catalysed by nucleoside-diphosphate kinase: JT25_004420.
L-Ornithine <=> L-Glutamate 5-semialdehyde. L-Ornithine + 2-Oxoglutarate <=> L-Glutamate 5-semialdehyde + L-Glutamate (R00667, EC 2.6.1.13). Catalysed by ornithine--oxo-acid transaminase: JT25_015455.
L-Glutamate 5-semialdehyde <=> L-Glutamyl 5-phosphate. L-Glutamate 5-semialdehyde + Orthophosphate + NADP+ <=> L-Glutamyl 5-phosphate + NADPH + H+ (R03313, EC 1.2.1.41). Catalysed by glutamate-5-semialdehyde dehydrogenase: proA (JT25_015650), JT25_015755.
N-Acetyl-L-glutamate 5-semialdehyde <=> N-Acetyl-L-glutamate 5-phosphate. N-Acetyl-L-glutamate 5-semialdehyde + Orthophosphate + NADP+ <=> N-Acetyl-L-glutamate 5-phosphate + NADPH + H+ (R03443, EC 1.2.1.38). Catalysed by N-acetyl-gamma-glutamyl-phosphate reductase: JT25_017120.
S-Adenosylmethioninamine + Putrescine <=> Spermidine. S-Adenosylmethioninamine + Putrescine <=> 5'-Methylthioadenosine + Spermidine (R01920, EC 2.5.1.16). Catalysed by spermidine synthase: JT25_009740, JT25_019790.
sn-Glycerol 3-phosphate <=> Glycerone phosphate. sn-Glycerol 3-phosphate + NAD+ <=> Glycerone phosphate + NADH + H+ (R00842, EC 1.1.1.94). Catalysed by glycerol-3-phosphate dehydrogenase (NAD(P)+): JT25_012300.
sn-Glycerol 3-phosphate <=> Glycerone phosphate. sn-Glycerol 3-phosphate + NADP+ <=> Glycerone phosphate + NADPH + H+ (R00844, EC 1.1.1.94). Catalysed by glycerol-3-phosphate dehydrogenase (NAD(P)+): JT25_012300.
sn-Glycerol 3-phosphate <=> 1-Acyl-sn-glycerol 3-phosphate. Acyl phosphate + sn-Glycerol 3-phosphate <=> 1-Acyl-sn-glycerol 3-phosphate + Orthophosphate (R12241, EC 2.3.1.275). Catalysed by acyl phosphate:glycerol-3-phosphate acyltransferase: JT25_012980.
D-Ribulose 5-phosphate <=> D-Xylulose 5-phosphate (R01529, EC 5.1.3.1). Catalysed by ribulose-phosphate 3-epimerase: JT25_001965.
2-Polyprenyl-6-methoxyphenol <=> 2-Polyprenyl-6-methoxy-1,4-benzoquinone. 2-Polyprenyl-6-methoxyphenol + Oxygen <=> 2-Polyprenyl-6-methoxy-1,4-benzoquinone + H2O (R08773, EC 1.14.13.-). Catalysed by 2-octaprenyl-6-methoxyphenol hydroxylase: JT25_006350.
2-Polyprenyl-6-methoxy-1,4-benzoquinone <=> 2-Polyprenyl-3-methyl-6-methoxy-1,4-benzoquinone. 2-Polyprenyl-6-methoxy-1,4-benzoquinone + S-Adenosyl-L-methionine <=> 2-Polyprenyl-3-methyl-6-methoxy-1,4-benzoquinone + S-Adenosyl-L-homocysteine (R08774). Catalysed by demethylmenaquinone methyltransferase / 2-methoxy-6-polyprenyl-1,4-benzoquinol methylase: ubiE.
2-Polyprenyl-3-methyl-6-methoxy-1,4-benzoquinone <=> 2-Polyprenyl-3-methyl-5-hydroxy-6-methoxy-1,4-benzoquinone. 2-Polyprenyl-3-methyl-6-methoxy-1,4-benzoquinone + Reduced acceptor + Oxygen <=> 2-Polyprenyl-3-methyl-5-hydroxy-6-methoxy-1,4-benzoquinone + Acceptor + H2O (R08775, EC 1.14.13.-). Catalysed by 3-demethoxyubiquinol 3-hydroxylase: ubiF.
D-Fructose 1,6-bisphosphate <=> Glycerone phosphate + D-Glyceraldehyde 3-phosphate (R01068, EC 4.1.2.13). Catalysed by fructose-bisphosphate aldolase, class II: JT25_004690, JT25_012700.
D-Glyceraldehyde 3-phosphate <=> Glycerone phosphate (R01015, EC 5.3.1.1). Catalysed by triosephosphate isomerase (TIM): JT25_004740.
D-Glyceraldehyde 3-phosphate <=> 3-Phospho-D-glyceroyl phosphate. D-Glyceraldehyde 3-phosphate + Orthophosphate + NAD+ <=> 3-Phospho-D-glyceroyl phosphate + NADH + H+ (R01061, EC 1.2.1.12). Catalysed by glyceraldehyde 3-phosphate dehydrogenase (phosphorylating): gapA (JT25_004170), JT25_014855.
D-Glyceraldehyde 3-phosphate + D-Fructose 6-phosphate <=> D-Erythrose 4-phosphate + D-Xylulose 5-phosphate. D-Fructose 6-phosphate + D-Glyceraldehyde 3-phosphate <=> D-Erythrose 4-phosphate + D-Xylulose 5-phosphate (R01067, EC 2.2.1.1). Catalysed by transketolase: JT25_012685, JT25_012935.
D-Glyceraldehyde 3-phosphate + Sedoheptulose 7-phosphate <=> D-Xylulose 5-phosphate + D-Ribose 5-phosphate. Sedoheptulose 7-phosphate + D-Glyceraldehyde 3-phosphate <=> D-Ribose 5-phosphate + D-Xylulose 5-phosphate (R01641, EC 2.2.1.1). Catalysed by transketolase: JT25_012685, JT25_012935.
D-Ribose 5-phosphate <=> 5-Phospho-alpha-D-ribose 1-diphosphate. ATP + D-Ribose 5-phosphate <=> AMP + 5-Phospho-alpha-D-ribose 1-diphosphate (R01049, EC 2.7.6.1). Catalysed by ribose-phosphate pyrophosphokinase: JT25_014625.
D-Ribose 5-phosphate <=> D-Ribulose 5-phosphate (R01056, EC 5.3.1.6). Catalysed by ribose 5-phosphate isomerase A: JT25_015630, JT25_018730.
D-Glyceraldehyde 3-phosphate + Sedoheptulose 7-phosphate <=> D-Erythrose 4-phosphate + D-Fructose 6-phosphate. Sedoheptulose 7-phosphate + D-Glyceraldehyde 3-phosphate <=> D-Erythrose 4-phosphate + D-Fructose 6-phosphate (R08575, EC 2.2.1.2). Catalysed by transaldolase: JT25_012695.
D-Fructose 6-phosphate <=> D-Fructose 1,6-bisphosphate. D-Fructose 1,6-bisphosphate + H2O <=> D-Fructose 6-phosphate + Orthophosphate (R00762, EC 3.1.3.11). Catalysed by fructose-1,6-bisphosphatase I: JT25_022350.
D-Fructose 6-phosphate <=> D-Fructose 1,6-bisphosphate. Diphosphate + D-Fructose 6-phosphate <=> Orthophosphate + D-Fructose 1,6-bisphosphate (R00764, EC 2.7.1.90). Catalysed by diphosphate-dependent phosphofructokinase: JT25_006420.
L-2-Aminoadipate <=> 2-Oxoadipate. L-2-Aminoadipate + 2-Oxoglutarate <=> 2-Oxoadipate + L-Glutamate (R01939, EC 2.6.1.39). Catalysed by 2-aminoadipate transaminase: JT25_010885.
2-Oxoadipate <=> Glutaryl-CoA. 2-Oxoadipate + CoA + NAD+ <=> Glutaryl-CoA + CO2 + NADH + H+ (R01933, EC 1.2.1.-). Catalysed by dihydrolipoyl dehydrogenase: JT25_009160; 2-oxoglutarate dehydrogenase E2 component (dihydrolipoamide succinyltransferase): JT25_019445.
Deacetylcephalosporin C <=> Cephalosporin C. Cephalosporin C + H2O <=> Deacetylcephalosporin C + Acetate (R03062, EC 3.1.1.41). Catalysed by cephalosporin-C deacetylase: JT25_021245.
Indole <=> L-Tryptophan. L-Serine + Indole <=> L-Tryptophan + H2O (R00674, EC 4.2.1.20). Catalysed by tryptophan synthase alpha chain: JT25_020715; tryptophan synthase beta chain: JT25_020710.
S-Adenosyl-L-methionine <=> S-Adenosylmethioninamine. S-Adenosyl-L-methionine + H+ <=> S-Adenosylmethioninamine + CO2 (R00178, EC 4.1.1.50). Catalysed by S-adenosylmethionine decarboxylase: JT25_008845.
L-Arginine <=> Agmatine. L-Arginine <=> Agmatine + CO2 (R00566, EC 4.1.1.19). Catalysed by arginine decarboxylase: JT25_009735.
Prephenate <=> 3-(4-Hydroxyphenyl)pyruvate. Prephenate + NAD+ <=> 3-(4-Hydroxyphenyl)pyruvate + CO2 + NADH + H+ (R01728, EC 1.3.1.12). Catalysed by prephenate dehydrogenase: JT25_021225.
Isocitrate <=> 2-Oxoglutarate. Isocitrate + NAD+ <=> 2-Oxoglutarate + CO2 + NADH + H+ (R00709, EC 1.1.1.41). Catalysed by isocitrate dehydrogenase (NAD+): JT25_020415.
Isocitrate <=> Oxalosuccinate. Isocitrate + NADP+ <=> Oxalosuccinate + NADPH + H+ (R01899, EC 1.1.1.42). Catalysed by isocitrate dehydrogenase: JT25_008300.
Oxalosuccinate <=> 2-Oxoglutarate. Oxalosuccinate <=> 2-Oxoglutarate + CO2 (R00268, EC 1.1.1.42). Catalysed by isocitrate dehydrogenase: JT25_008300.
(S)-Malate <=> Fumarate. (S)-Malate <=> Fumarate + H2O (R01082, EC 4.2.1.2). Catalysed by fumarate hydratase, class I: JT25_011935; fumarate hydratase, class II: JT25_019250, JT25_021790.
D-Glucose 1-phosphate <=> alpha-D-Glucose 6-phosphate (R00959, EC 5.4.2.2). Catalysed by phosphoglucomutase: JT25_012065; phosphomannomutase / phosphoglucomutase: JT25_013415.
alpha-D-Glucose 6-phosphate <=> beta-D-Glucose 6-phosphate (R02739, EC 5.3.1.9). Catalysed by glucose-6-phosphate isomerase: pgi (JT25_007970).
beta-D-Glucose 6-phosphate <=> D-Glucono-1,5-lactone 6-phosphate. beta-D-Glucose 6-phosphate + NADP+ <=> D-Glucono-1,5-lactone 6-phosphate + NADPH + H+ (R02736, EC 1.1.1.363, 1.1.1.49). Catalysed by glucose-6-phosphate 1-dehydrogenase: JT25_001905, JT25_006375.
D-Glucono-1,5-lactone 6-phosphate <=> 6-Phospho-D-gluconate. D-Glucono-1,5-lactone 6-phosphate + H2O <=> 6-Phospho-D-gluconate (R02035, EC 3.1.1.31). Catalysed by 6-phosphogluconolactonase: JT25_001910.
6-Phospho-D-gluconate <=> D-Ribulose 5-phosphate. 6-Phospho-D-gluconate + NADP+ <=> D-Ribulose 5-phosphate + CO2 + NADPH + H+ (R01528, EC 1.1.1.44). Catalysed by 6-phosphogluconate dehydrogenase: JT25_001920.
6-Phospho-D-gluconate <=> D-Ribulose 5-phosphate. 6-Phospho-D-gluconate + NAD+ <=> D-Ribulose 5-phosphate + CO2 + NADH + H+ (R10221, EC 1.1.1.343). Catalysed by 6-phosphogluconate dehydrogenase: JT25_001920.
beta-D-Glucose 6-phosphate <=> D-Glucono-1,5-lactone 6-phosphate. beta-D-Glucose 6-phosphate + NAD+ <=> D-Glucono-1,5-lactone 6-phosphate + NADH + H+ (R10907, EC 1.1.1.363). Catalysed by glucose-6-phosphate 1-dehydrogenase: JT25_001905, JT25_006375.
alpha-D-Glucose 6-phosphate <=> beta-D-Fructose 6-phosphate (R02740, EC 5.3.1.9). Catalysed by glucose-6-phosphate isomerase: pgi.
alpha-D-Glucose 6-phosphate <=> D-Fructose 6-phosphate (R13199, EC 5.3.1.9). Catalysed by glucose-6-phosphate isomerase: pgi.
D-Glucose 1-phosphate <=> D-Glucose 6-phosphate (R08639, EC 5.4.2.2). Catalysed by phosphoglucomutase: JT25_012065; phosphomannomutase / phosphoglucomutase: JT25_013415.
D-Glucose 6-phosphate <=> D-Glucose. ATP + D-Glucose <=> ADP + D-Glucose 6-phosphate (R00299, EC 2.7.1.2). Catalysed by glucokinase: JT25_013250.
D-Glucono-1,5-lactone <=> D-Gluconic acid. D-Glucono-1,5-lactone + H2O <=> D-Gluconic acid (R01519, EC 3.1.1.17). Catalysed by gluconolactonase: JT25_022515.
D-Glucose 6-phosphate <=> D-Fructose 6-phosphate (R00771, EC 5.3.1.9). Catalysed by glucose-6-phosphate isomerase: pgi.
1D-myo-Inositol 3-phosphate <=> myo-Inositol. 1D-myo-Inositol 3-phosphate + H2O <=> myo-Inositol + Orthophosphate (R01187, EC 3.1.3.25). Catalysed by myo-inositol-1(or 4)-monophosphatase: JT25_001980, JT25_003480, JT25_014380.
Starch <=> D-Glucose 1-phosphate. Starch + Orthophosphate <=> Amylose + D-Glucose 1-phosphate (R02111, EC 2.4.1.1). Catalysed by glycogen phosphorylase: JT25_000830; 4-alpha-glucanotransferase: JT25_014325.
L-Homoserine <=> O-Succinyl-L-homoserine. Succinyl-CoA + L-Homoserine <=> CoA + O-Succinyl-L-homoserine (R01777, EC 2.3.1.46). Catalysed by homoserine O-succinyltransferase/O-acetyltransferase: JT25_005855.
Succinate <=> Succinyl-CoA. ATP + Succinate + CoA <=> ADP + Orthophosphate + Succinyl-CoA (R00405, EC 6.2.1.5). Catalysed by succinyl-CoA synthetase alpha subunit: JT25_014540; succinyl-CoA synthetase beta subunit: sucC (JT25_014545).
Succinate <=> Fumarate. Quinone + Succinate <=> Hydroquinone + Fumarate (R02164, EC 1.3.5.1). Catalysed by succinate dehydrogenase flavoprotein subunit: JT25_017585; succinate dehydrogenase iron-sulfur subunit: JT25_017590; succinate dehydrogenase cytochrome b subunit: JT25_017575; succinate dehydrogenase membrane anchor subunit: JT25_017580.
L-Threonine <=> Glycine. L-Threonine <=> Glycine + Acetaldehyde (R00751, EC 4.1.2.48). Catalysed by threonine aldolase: JT25_014370.
L-Threonine <=> 2-Oxobutanoate. L-Threonine <=> 2-Oxobutanoate + Ammonia (R00996, EC 4.3.1.19). Catalysed by threonine dehydratase: JT25_018735.
Penicillin <=> 6-Aminopenicillanate. Penicillin + H2O <=> Carboxylate + 6-Aminopenicillanate (R02170, EC 3.5.1.11). Catalysed by penicillin G amidase: JT25_000520.
Fe-coproporphyrin III <=> Coproporphyrin III. Fe-coproporphyrin III + 2 H+ <=> Coproporphyrin III + Fe2+ (R11329, EC 4.99.1.9). Catalysed by protoporphyrin/coproporphyrin ferrochelatase: hemH.
Aminofructose 6-phosphate <=> Iminoerythrose 4-phosphate. Aminofructose 6-phosphate + D-Ribose 5-phosphate <=> Iminoerythrose 4-phosphate + Sedoheptulose 7-phosphate (R06590, EC 2.2.1.1). Catalysed by transketolase: JT25_012685, JT25_012935.
4,4'-Diaponeurosporene <=> 4,4'-Diaponeurosporenic acid. 4,4'-Diaponeurosporene + 3 Reduced acceptor + 3 Oxygen <=> 4,4'-Diaponeurosporenic acid + 3 Acceptor + 4 H2O (R07654). Catalysed by diapolycopene oxygenase: JT25_002365.
4,4'-Diaponeurosporene <=> 4,4'-Diapolycopene. 4,4'-Diaponeurosporene + FAD <=> 4,4'-Diapolycopene + FADH2 (R09746, EC 1.3.8.2). Catalysed by 4,4'-diapophytoene desaturase: JT25_002375.
4,4'-Diapolycopene <=> 4,4'-Diapolycopenedial. 4,4'-Diapolycopene + 4 Reduced acceptor + 4 Oxygen <=> 4,4'-Diapolycopenedial + 4 Acceptor + 6 H2O (R09671, EC 1.14.99.44). Catalysed by diapolycopene oxygenase: JT25_002365.
4,4'-Diapolycopenedial <=> 4,4'-Diapolycopene-4,4'-dioate. 4,4'-Diapolycopenedial + 2 H2O + 2 Acceptor <=> 4,4'-Diapolycopene-4,4'-dioate + 2 Reduced acceptor (R11914, EC 1.2.99.10). Catalysed by 4,4'-diapolycopenoate synthase: JT25_002370.
AMP <=> ADP. ATP + AMP <=> 2 ADP (R00127, EC 2.7.4.3). Catalysed by adenylate kinase: JT25_014060.
IMP <=> 1-(5'-Phosphoribosyl)-5-formamido-4-imidazolecarboxamide. IMP + H2O <=> 1-(5'-Phosphoribosyl)-5-formamido-4-imidazolecarboxamide (R01127, EC 3.5.4.10). Catalysed by phosphoribosylaminoimidazolecarboxamide formyltransferase / IMP cyclohydrolase: purH (JT25_005070).
IMP <=> Xanthosine 5'-phosphate. IMP + NAD+ + H2O <=> Xanthosine 5'-phosphate + NADH + H+ (R01130, EC 1.1.1.205). Catalysed by IMP dehydrogenase: JT25_009675.
Xanthosine 5'-phosphate <=> Xanthine. Xanthosine 5'-phosphate + Diphosphate <=> Xanthine + 5-Phospho-alpha-D-ribose 1-diphosphate (R02142, EC 2.4.2.8). Catalysed by hypoxanthine phosphoribosyltransferase: JT25_019595.
Xanthosine 5'-phosphate <=> Xanthosine. Xanthosine 5'-phosphate + H2O <=> Xanthosine + Orthophosphate (R02719, EC 3.1.3.5). Catalysed by 5'-nucleotidase: JT25_003580, JT25_016015; 5'/3'-nucleotidase: JT25_014865.
Xanthosine <=> Xanthine. Xanthosine + Orthophosphate <=> Xanthine + alpha-D-Ribose 1-phosphate (R02297, EC 2.4.2.1). Catalysed by purine/pyrimidine-nucleoside phosphorylase: JT25_017995.
Sulfate <=> Adenylyl sulfate. ATP + Sulfate <=> Diphosphate + Adenylyl sulfate (R00529, EC 2.7.7.4). Catalysed by sulfate adenylyltransferase subunit 1: JT25_013750; sulfate adenylyltransferase subunit 2: JT25_013765.
L-Asparagine <=> L-Aspartate. ATP + L-Aspartate + L-Glutamine + H2O <=> AMP + Diphosphate + L-Asparagine + L-Glutamate (R00578, EC 6.3.5.4). Catalysed by asparagine synthase (glutamine-hydrolysing): JT25_001125, JT25_005115, JT25_018070.
Ethanol <=> Acetaldehyde. Ethanol + NADP+ <=> Acetaldehyde + NADPH + H+ (R00746, EC 1.1.1.2). Catalysed by alcohol dehydrogenase (NADP+): JT25_007730.
Ethanol <=> Acetaldehyde. Ethanol + NAD+ <=> Acetaldehyde + NADH + H+ (R00754, EC 1.1.1.1). Catalysed by alcohol dehydrogenase, propanol-preferring: JT25_008240.
5-Phosphoribosylamine <=> 5-Phospho-alpha-D-ribose 1-diphosphate. 5-Phosphoribosylamine + Diphosphate + L-Glutamate <=> L-Glutamine + 5-Phospho-alpha-D-ribose 1-diphosphate + H2O (R01072, EC 2.4.2.14). Catalysed by amidophosphoribosyltransferase: JT25_020740.
L-Leucine <=> 4-Methyl-2-oxopentanoate. L-Leucine + 2-Oxoglutarate <=> 4-Methyl-2-oxopentanoate + L-Glutamate (R01090, EC 2.6.1.42). Catalysed by branched-chain amino acid aminotransferase: JT25_006185.
Butanoyl-CoA <=> Crotonoyl-CoA. Butanoyl-CoA + NAD+ <=> Crotonoyl-CoA + NADH + H+ (R01171, EC 1.3.1.44). Catalysed by enoyl-[acyl-carrier protein] reductase / trans-2-enoyl-CoA reductase (NAD+): JT25_016235.
beta-D-Glucose <=> beta-D-Glucose 6-phosphate. ATP + beta-D-Glucose <=> ADP + beta-D-Glucose 6-phosphate (R01600, EC 2.7.1.2). Catalysed by glucokinase: JT25_013250.
beta-D-Glucose <=> beta-D-Glucose 6-phosphate. Polyphosphate + beta-D-Glucose <=> Polyphosphate + beta-D-Glucose 6-phosphate (R02187, EC 2.7.1.63). Catalysed by polyphosphate glucokinase: JT25_002395.
alpha-D-Glucose <=> alpha-D-Glucose 6-phosphate. ATP + alpha-D-Glucose <=> ADP + alpha-D-Glucose 6-phosphate (R01786, EC 2.7.1.2). Catalysed by glucokinase: JT25_013250.
alpha-D-Glucose <=> alpha-D-Glucose 6-phosphate. Polyphosphate + alpha-D-Glucose <=> Polyphosphate + alpha-D-Glucose 6-phosphate (R02189, EC 2.7.1.63). Catalysed by polyphosphate glucokinase: JT25_002395.
N-Acetylornithine <=> N-Acetyl-L-glutamate 5-semialdehyde. N-Acetylornithine + 2-Oxoglutarate <=> N-Acetyl-L-glutamate 5-semialdehyde + L-Glutamate (R02283, EC 2.6.1.11). Catalysed by acetylornithine/N-succinyldiaminopimelate aminotransferase: JT25_017305.
Prunasin <=> Mandelonitrile. Prunasin + H2O <=> Mandelonitrile + D-Glucose (R02558, EC 3.2.1.21). Catalysed by beta-glucosidase: JT25_018655.
Prunasin <=> Amygdalin. Prunasin + D-Glucose <=> Amygdalin + H2O (R02985, EC 3.2.1.21). Catalysed by beta-glucosidase: JT25_018655.
5-Phosphoribosylamine <=> 5'-Phosphoribosylglycinamide. ATP + 5-Phosphoribosylamine + Glycine <=> ADP + Orthophosphate + 5'-Phosphoribosylglycinamide (R04144, EC 6.3.4.13). Catalysed by phosphoribosylamine---glycine ligase: JT25_005075.
5'-Phosphoribosyl-N-formylglycinamide <=> 2-(Formamido)-N1-(5'-phosphoribosyl)acetamidine. ATP + 5'-Phosphoribosyl-N-formylglycinamide + L-Glutamine + H2O <=> ADP + Orthophosphate + 2-(Formamido)-N1-(5'-phosphoribosyl)acetamidine + L-Glutamate (R04463, EC 6.3.5.3). Catalysed by phosphoribosylformylglycinamidine synthase: JT25_021170.
2-(Formamido)-N1-(5'-phosphoribosyl)acetamidine <=> Aminoimidazole ribotide. ATP + 2-(Formamido)-N1-(5'-phosphoribosyl)acetamidine <=> ADP + Orthophosphate + Aminoimidazole ribotide (R04208, EC 6.3.3.1). Catalysed by phosphoribosylformylglycinamidine cyclo-ligase: JT25_016380.
Aminoimidazole ribotide <=> 5-Carboxyamino-1-(5-phospho-D-ribosyl)imidazole. ATP + Aminoimidazole ribotide + HCO3- <=> ADP + Orthophosphate + 5-Carboxyamino-1-(5-phospho-D-ribosyl)imidazole (R07404, EC 6.3.4.18). Catalysed by 5-(carboxyamino)imidazole ribonucleotide synthase: JT25_021270.
5-Carboxyamino-1-(5-phospho-D-ribosyl)imidazole <=> 1-(5-Phospho-D-ribosyl)-5-amino-4-imidazolecarboxylate (R07405, EC 5.4.99.18). Catalysed by 5-(carboxyamino)imidazole ribonucleotide mutase: JT25_021275.
1-(5-Phospho-D-ribosyl)-5-amino-4-imidazolecarboxylate <=> 1-(5'-Phosphoribosyl)-5-amino-4-(N-succinocarboxamide)-imidazole. ATP + 1-(5-Phospho-D-ribosyl)-5-amino-4-imidazolecarboxylate + L-Aspartate <=> ADP + Orthophosphate + 1-(5'-Phosphoribosyl)-5-amino-4-(N-succinocarboxamide)-imidazole (R04591, EC 6.3.2.6). Catalysed by phosphoribosylaminoimidazole-succinocarboxamide synthase: JT25_007155.
1-(5'-Phosphoribosyl)-5-amino-4-(N-succinocarboxamide)-imidazole <=> 1-(5'-Phosphoribosyl)-5-amino-4-imidazolecarboxamide. 1-(5'-Phosphoribosyl)-5-amino-4-(N-succinocarboxamide)-imidazole <=> Fumarate + 1-(5'-Phosphoribosyl)-5-amino-4-imidazolecarboxamide (R04559, EC 4.3.2.2). Catalysed by adenylosuccinate lyase: JT25_004030.
1-(5'-Phosphoribosyl)-5-amino-4-imidazolecarboxamide <=> 1-(5'-Phosphoribosyl)-5-formamido-4-imidazolecarboxamide. 10-Formyltetrahydrofolate + 1-(5'-Phosphoribosyl)-5-amino-4-imidazolecarboxamide <=> Tetrahydrofolate + 1-(5'-Phosphoribosyl)-5-formamido-4-imidazolecarboxamide (R04560, EC 2.1.2.3). Catalysed by phosphoribosylaminoimidazolecarboxamide formyltransferase / IMP cyclohydrolase: purH.
5'-Phosphoribosylglycinamide <=> 5'-Phosphoribosyl-N-formylglycinamide. Formate + ATP + 5'-Phosphoribosylglycinamide <=> ADP + Orthophosphate + 5'-Phosphoribosyl-N-formylglycinamide (R06974, EC 6.3.1.21). Catalysed by phosphoribosylglycinamide formyltransferase 2: JT25_016910.
2-Octaprenyl-6-methoxy-1,4-benzoquinone <=> 2-Octaprenyl-3-methyl-6-methoxy-1,4-benzoquinone. 2-Octaprenyl-6-methoxy-1,4-benzoquinone + S-Adenosyl-L-methionine <=> 2-Octaprenyl-3-methyl-6-methoxy-1,4-benzoquinone + S-Adenosyl-L-homocysteine (R04990). Catalysed by demethylmenaquinone methyltransferase / 2-methoxy-6-polyprenyl-1,4-benzoquinol methylase: ubiE.
2-Octaprenyl-3-methyl-5-hydroxy-6-methoxy-1,4-benzoquinone <=> Ubiquinone-8. 2-Octaprenyl-3-methyl-5-hydroxy-6-methoxy-1,4-benzoquinone + S-Adenosyl-L-methionine <=> Ubiquinone-8 + S-Adenosyl-L-homocysteine (R05614, EC 2.1.1.64). Catalysed by 2-polyprenyl-6-hydroxyphenyl methylase / 3-demethylubiquinone-9 3-methyltransferase: JT25_001410.
Diplopterol <=> Squalene. Squalene + H2O <=> Diplopterol (R07323, EC 4.2.1.129). Catalysed by squalene-hopene/tetraprenyl-beta-curcumene cyclase: JT25_015465, JT25_019085.
Ethanol <=> Acetaldehyde. Ethanol + 2 Ferricytochrome cL <=> Acetaldehyde + 2 Ferrocytochrome cL + 2 H+ (R09127, EC 1.1.2.7). Catalysed by methanol dehydrogenase (cytochrome c) subunit 1: JT25_020965; methanol dehydrogenase (cytochrome c) subunit 2: JT25_020980.
D-Fructose <=> D-Fructose 6-phosphate. ATP + D-Fructose <=> ADP + D-Fructose 6-phosphate (R00760, EC 2.7.1.4). Catalysed by fructokinase: JT25_005260.
UDP-glucose <=> Sucrose 6'-phosphate. UDP-glucose + D-Fructose 6-phosphate <=> UDP + Sucrose 6'-phosphate (R00766, EC 2.4.1.14). Catalysed by sucrose-phosphate synthase: JT25_011210.
(S)-3-Methyl-2-oxopentanoic acid + Enzyme N6-(lipoyl)lysine <=> [Dihydrolipoyllysine-residue (2-methylpropanoyl)transferase] S-(2-methylbutanoyl)dihydrolipoyllysine + CO2 (R04225, EC 1.2.4.4). Catalysed by 2-oxoisovalerate dehydrogenase E1 component: JT25_006870.
Enzyme N6-(dihydrolipoyl)lysine + NAD+ <=> Enzyme N6-(lipoyl)lysine + NADH + H+ (R07618, EC 1.8.1.4). Catalysed by dihydrolipoyl dehydrogenase: JT25_009160.

[Other genes on the map]
JT25_017555: pyruvate, phosphate dikinase [K01006; EC 2.7.9.1]
JT25_015845: sulfurtransferase [K02439; EC 2.8.1.1]
JT25_016885: phosphate acyltransferase [K03621; EC 2.3.1.274]
JT25_006940: acyltransferase [K12251; EC 3.5.1.53]
JT25_023175: iron transporter [K28704; EC 6.3.2.-]
JT25_023180: diaminopimelate decarboxylase [K28705; EC 4.1.1.-]

[Modules complete in this genome]
Valine/isoleucine biosynthesis, pyruvate => valine / 2-oxobutanoate => isoleucine (M00019)
Cysteine biosynthesis, serine => cysteine (M00021)
Shikimate pathway, phosphoenolpyruvate + erythrose-4P => chorismate (M00022)
Tryptophan biosynthesis, chorismate => tryptophan (M00023)
Histidine biosynthesis, PRPP => histidine (M00026)
Pantothenate biosynthesis, valine/L-aspartate => pantothenate (M00119)
Heme biosynthesis, plants and bacteria, glutamate => heme (M00121)
Leucine biosynthesis, 2-oxoisovalerate => 2-oxoisocaproate (M00432)
Siroheme biosynthesis, glutamyl-tRNA => siroheme (M00846)
dTDP-L-Rha biosynthesis, Glc-1P => dTDP-L-Rha (M00793)
